A KEGG organism pathway
Organism: Streptococcus agalactiae SA20 (Prokaryotes > Bacteria > Bacilli > Streptococcus)
Genes are placed on KEGG's reference pathway by orthology. The organism may not use every step.

Reactions:
* Carbamoyl phosphate => Carbamate. ATP + Carbamate <=> ADP + Carbamoyl phosphate (R01395, EC 2.7.2.2). Catalysed by carbamate kinase: arcC (SaSA20_1764), SaSA20_1722.
* Ammonia => L-Glutamine. ATP + L-Glutamate + Ammonia <=> ADP + Orthophosphate + L-Glutamine (R00253, EC 6.3.1.2). Catalysed by glutamine synthetase: glnA (SaSA20_1470).
* CO2 => HCO3-. HCO3- + H+ <=> CO2 + H2O (R10092, EC 4.2.1.1). Catalysed by carbonic anhydrase: SaSA20_0109.

This pathway is Nitrogen metabolism - Streptococcus agalactiae SA20.
KEGG pathway sags00910
Class: Metabolism > Energy metabolism

The biological process of the nitrogen cycle is a complex interplay among different microorganisms catalyzing different reactions, where nitrogen is found in various oxidation states ranging from +5 in nitrate to -3 in ammonia. The core nitrogen cycle involves four reduction pathways and two oxidation pathways. Nitrogen fixation is the process of reducing atmospheric molecular nitrogen to ammonia, a biologically useful reduced form incorporated into amino acids and other vital compounds. The ability of fixing atmospheric nitrogen by the nitrogenase enzyme complex is present in restricted prokaryotes (diazotrophs). The other reduction pathways are assimilatory nitrate reduction and dissimilatory nitrate reduction both for conversion to ammonia, and denitrification. Denitrification is a respiration in which nitrate or nitrite is reduced as a terminal electron acceptor under low oxygen or anoxic conditions, producing gaseous nitrogen compounds (N2, NO and N2O) to the atmosphere. The two oxidation pathways are nitrification and anaerobic ammonium oxidation (anammox). Nitrification is the oxidation of ammonia (NH3) with oxygen into nitrite followed by the oxidation of nitrite into nitrate. The first step is performed by ammonia-oxidizing microorganisms (e.g., Nitrosomonas and Nitrosococcus) and the second step by nitrite-oxidizing microorganisms (e.g., Nitrobacter). Anammox is a biochemical process of oxidizing ammonium (NH4+) into dinitrogen gas (N2) using nitrite as an electron acceptor. It occurs in the anammoxosome, a membrane bound compartment inside the cytoplasm, of anammox bacteria (e.g., Planctomycetes).
